D-Amino acid metabolism - Helicobacter pylori OK113
KEGG pathway hpyo00470
Organism: Helicobacter pylori OK113 (Prokaryotes > Bacteria > Campylobacterota > Helicobacter)
Derived from the reference map by orthology, which does not show that the pathway is active here.
Class: Metabolism > Metabolism of other amino acids

[Reactions]
L-Alanine <=> D-Alanine (R00401, EC 5.1.1.1). Catalysed by alanine racemase: alr (HPOK113_0948).
D-Alanine => D-Alanyl-D-alanine. ATP + 2 D-Alanine <=> ADP + Orthophosphate + D-Alanyl-D-alanine (R01150, EC 6.3.2.4). Catalysed by D-alanine-D-alanine ligase: ddl (HPOK113_0746).
D-Glutamate => UDP-N-acetylmuramoyl-L-alanyl-D-glutamate. ATP + UDP-N-acetylmuramoyl-L-alanine + D-Glutamate <=> ADP + Orthophosphate + UDP-N-acetylmuramoyl-L-alanyl-D-glutamate (R02783, EC 6.3.2.9). Catalysed by UDP-N-acetylmuramoylalanine--D-glutamate ligase: murD (HPOK113_0478).
L-Glutamate <=> D-Glutamate (R00260, EC 5.1.1.3). Catalysed by glutamate racemase: murI (HPOK113_0567).
D-Phenylalanine => Phenylpyruvate. D-Phenylalanine + H2O + Quinone <=> Phenylpyruvate + Ammonia + Hydroquinone (R01374, EC 1.4.5.1). Catalysed by D-amino-acid dehydrogenase: dadA (HPOK113_0950).
LL-2,6-Diaminoheptanedioate <=> meso-2,6-Diaminoheptanedioate (R02735, EC 5.1.1.7). Catalysed by diaminopimelate epimerase: dapF (HPOK113_0582).
meso-2,6-Diaminoheptanedioate => L-Lysine. meso-2,6-Diaminoheptanedioate <=> L-Lysine + CO2 (R00451, EC 4.1.1.20). Catalysed by diaminopimelate decarboxylase: lysA (HPOK113_0299).
